ASYNPD (opencobra/COBRA.papers): Vitamin B2 metabolism
Organism: Homo sapiens
3 reactions and 5 genes.

- H2O + Nicotinamide Ribotide → Orthophosphate + N-Ribosylnicotinamide in the cytosol. 5-Nucleotidase (dTMP) (EC 3.1.3.35, 3.1.3.5, 3.1.3.89), no gene assigned. PMID 21749716. taken from RBC model
- H2O + Flavin Mononucleotide → Orthophosphate + Riboflavin in the cytosol. Acid Phosphatase (FMN) (EC 3.1.3.2), encoded by ACP1 or ACP1 or ACP1 or ACP3 or ACP6 or ACP5. PMID 8522318. INVALID ECO TERM: IFH
- ATP + Riboflavin → H+ + ADP + Flavin Mononucleotide in the cytosol. Riboflavin Kinase (EC 2.7.1.26), encoded by RFK.